AGORA2 Klebsiella pneumoniae subsp pneumoniae ST258 490: Pyrimidine catabolism
Organism: Klebsiella pneumoniae subsp pneumoniae ST258 490
18 reactions and 26 genes.
Reactions are grouped by the subsystem they have in other AGORA2 strains.

reaction | equation | compartment | EC | gene rule | PMID
ATP:2-deoxy-5-hydroxymethylcytidine-5-diphosphate phosphotransferase | 2-Deoxy-5-hydroxymethylcytidine-5-diphosphate + ATP ⇌ 2-Deoxy-5-hydroxymethylcytidine-5-triphosphate + ADP | cytoplasm | - | WP_004144312.1 | -
Cytosine Deaminase | cytosine + H2O + H+ → Ammonium + uracil | cytoplasm | 3.5.4.1 | B333_RS0106075 or WP_002920241.1 or B333_RS0123320 or WP_002894156.1 or B333_RS0108125 | -
Pyrimidine-Nucleoside Phosphorylase (Uracil) | phosphate + Uridine ⇌ alpha-D-Ribose 1-phosphate + uracil | cytoplasm | 2.4.2.2, 2.4.2.3 | WP_002883419.1 or B333_RS0112335 | -
dCTP aminohydrolase (dUMP-forming) | dCTP + 2 H2O → dUMP + Ammonium + Diphosphate | cytoplasm | - | B333_RS0100555 or WP_002912869.1 | -
5-Nucleotidase (dUMP) | dUMP + H2O → Deoxyuridine + phosphate | cytoplasm | 3.1.3.5, 3.1.3.89 | B333_RS0111145 or B333_RS0122000 or B333_RS0110400 | -
Dihydropyrimidinase (5, 6-Dihydrouracil) | 5,6-dihydrouracil + H2O → N-carbamoyl-beta-alaninate + H+ | cytoplasm | 3.5.2.2 | B333_RS0126680 or B333_RS01000000131230 or B333_RS0122885 or B333_RS0116325 | -
B-Ureidopropionase | N-carbamoyl-beta-alaninate + H2O + 2 H+ → beta-alanine + CO2 + Ammonium | cytoplasm | 3.5.1.6 | B333_RS0108915 | -
Dihydropyrimidinase (Dihydrothymine) | 5,6-dihydrothymine + H2O → 3-Ureidoisobutyrate + H+ | cytoplasm | 3.5.2.2 | B333_RS0126680 or B333_RS01000000131230 or B333_RS0116325 or B333_RS0122885 | -
Beta-Ureidopropionase (D-3-Amino-Isobutanoate Forming) | 3-Ureidoisobutyrate + H2O + 2 H+ → D-3-Amino-isobutanoate + CO2 + Ammonium | cytoplasm | - | B333_RS0108915 | -
DUTP Diphosphatase | dUTP + H2O → dUMP + H+ + Diphosphate | cytoplasm | 3.6.1.-, 3.6.1.23, 3.6.1.9 | B333_RS0111690 or WP_004145270.1 or WP_004144532.1 or B333_RS0101880 or WP_004141974.1 | -
5-Methylcytosine aminohydrolase | 5-Methylcytosine + H2O + H+ → Ammonium + Thymine | cytoplasm | 3.5.4.1 | B333_RS0108125 or WP_002894156.1 or B333_RS0123320 or WP_002920241.1 or B333_RS0106075 | -
Thymidine Phosphorylase | phosphate + Thymidine ⇌ 2-Deoxy-D-ribose 1-phosphate + Thymine | cytoplasm | 2.4.2.2, 2.4.2.4 | B333_RS0113050 or WP_002887787.1 | -
5-Nucleotidase (UMP) | H2O + UMP → phosphate + Uridine | cytoplasm | 3.1.3.5 | B333_RS0122000 or B333_RS0111145 | -
5-Nucleotidase (dCMP) | dCMP + H2O → Deoxycytidine + phosphate | cytoplasm | 3.1.3.5, 3.1.3.89 | B333_RS0122000 or B333_RS0111145 | -
Deoxycytidine Deaminase | Deoxycytidine + H2O + H+ → Deoxyuridine + Ammonium | cytoplasm | 3.5.4.5 | WP_002912869.1 or B333_RS0100555 or B333_RS0121885 | -
5-Nucleotidase (CMP) | CMP + H2O → Cytidine + phosphate | cytoplasm | 3.1.3.5, 3.1.3.91 | B333_RS0111145 or B333_RS0122000 | -
Cytidine Deaminase | Cytidine + H2O + H+ → Ammonium + Uridine | cytoplasm | 3.5.4.5 | B333_RS0100555 or WP_002912869.1 or B333_RS0121885 | -
5-Nucleotidase (dTMP) | dTMP + H2O → phosphate + Thymidine | cytoplasm | 3.1.3.35, 3.1.3.5, 3.1.3.89 | B333_RS0122000 or B333_RS0111145 | -